One subsystem of KBase model GCF_000973725.1, a genome-scale metabolic model of Pontibacter korlensis: 10 reactions and 12 genes.
The model file names no subsystems; reactions are grouped by the subsystem or pathway that their identifiers have in BiGG, VMH, KEGG or MetaCyc, so a group may be only a fragment of its pathway.

- FAD + H+ + L-Malate <=> Oxaloacetate + FADH2 in the cytosol. (S)-Malate:(acceptor) oxidoreductase (EC 1.1.5.4), encoded by PKOR_RS06310. KEGG R01257.
- Phosphate + Oxaloacetate + H+ <=> H2O + CO2 + Phosphoenolpyruvate in the cytosol. phosphate:oxaloacetate carboxy-lyase (adding phosphate;phosphoenolpyruvate-forming) (EC 4.1.1.31), encoded by PKOR_RS15365. KEGG R00345.
- H2O + NAD + L-Lactaldehyde <=> NADH + 2 H+ + L-Lactate in the cytosol. (S)-lactaldehyde:NAD+ oxidoreductase (EC 1.2.1.-, 1.2.1.21, 1.2.1.22), encoded by PKOR_RS08725 or PKOR_RS23000. KEGG R01446.
- H2O + Acetylphosphate => Phosphate + Acetate + H+ in the cytosol. Acetyl phosphate phosphohydrolase (EC 3.6.1.7), encoded by PKOR_RS07330. KEGG R00317.
- NADP + L-Malate => NADPH + CO2 + Pyruvate in the cytosol. (S)-Malate:NADP+ oxidoreductase(oxaloacetate-decarboxylating) (EC 1.1.1.40), encoded by PKOR_RS03930. KEGG R00216.
- 2 Cytochrome c3+ + D-Lactate <=> Pyruvate + 2 H+ + 2 Cytochrome c2+ in the cytosol. (R)-Lactate:ferricytochrome-c 2-oxidoreductase (EC 1.1.2.4), encoded by PKOR_RS20200. KEGG R00197.
- H2O + ATP + Pyruvate => Phosphate + AMP + Phosphoenolpyruvate + 3 H+ in the cytosol. ATP:pyruvate,water phosphotransferase (EC 2.7.9.2), encoded by PKOR_RS22595. KEGG R00199.
- NAD + D-Lactate <=> NADH + Pyruvate + H+ in the cytosol. (R)-Lactate:NAD+ oxidoreductase (EC 1.1.1.28), encoded by PKOR_RS20200. KEGG R00704.
- H2O + (R)-S-Lactoylglutathione => GSH + H+ + D-Lactate in the cytosol. (R)-S-Lactoylglutathione hydrolase (EC 3.1.2.6), encoded by PKOR_RS03990. KEGG R01736.
- (R)-S-Lactoylglutathione <=> GSH + 2-Oxopropanal in the cytosol. (R)-S-Lactoylglutathione methylglyoxal-lyase (isomerizing) (EC 4.4.1.5), encoded by PKOR_RS18530 and PKOR_RS17425 and PKOR_RS02570. KEGG R02530.

Genes: PKOR_RS06310, PKOR_RS20200, PKOR_RS22595, PKOR_RS15365, PKOR_RS08725, PKOR_RS23000, PKOR_RS07330, PKOR_RS03930, PKOR_RS03990, PKOR_RS18530, PKOR_RS17425, PKOR_RS02570

Subsystem: Pyruvate metabolism